Carnobacterium_maltaromaticum_S47_bc42__testmultiplegenomes.RAST.fbamodel (TheMEMOLab/SalmonMicrobialGenomeAtlas_SMGA): Porphyrin and chlorophyll metabolism
Organism: Carnobacterium maltaromaticum
18 reactions and 7 genes.
The model file names no subsystems; reactions are grouped by the subsystem or pathway that their identifiers have in BiGG, VMH, KEGG or MetaCyc, so a group may be only a fragment of its pathway.

reaction | equation | compartment | EC | gene rule | PMID
rxn03535_c0: ATP:cob(I)yrinic acid-a,c-diamide Cobeta-adenosyltransferase | ATP + H+ + Cob(I)yrinate diamide → Triphosphate + Adenosyl cobyrinate diamide | cytosol_0 | 2.5.1.17 | Carnobacterium_maltaromaticum_S47_bc42__testmultiplegenomes.RAST.CDS.512 or Carnobacterium_maltaromaticum_S47_bc42__testmultiplegenomes.RAST.CDS.534 | -
rxn01629_c0: (S)-4-Amino-5-oxopentanoate 4,5-aminomutase | 5-Aminolevulinate ⇌ L-Glutamate1-semialdehyde | cytosol_0 | 5.4.3.8 | Carnobacterium_maltaromaticum_S47_bc42__testmultiplegenomes.RAST.CDS.2305 or Carnobacterium_maltaromaticum_S47_bc42__testmultiplegenomes.RAST.CDS.2304 or Carnobacterium_maltaromaticum_S47_bc42__testmultiplegenomes.RAST.CDS.2834 | -
rxn05029_c0: ATP:cobinamide Cobeta-adenosyltransferase | ATP + H+ + Cobinamide → Triphosphate + Adenosyl cobinamide | cytosol_0 | 2.5.1.17 | (Carnobacterium_maltaromaticum_S47_bc42__testmultiplegenomes.RAST.CDS.534 or Carnobacterium_maltaromaticum_S47_bc42__testmultiplegenomes.RAST.CDS.512) or (Carnobacterium_maltaromaticum_S47_bc42__testmultiplegenomes.RAST.CDS.512 or Carnobacterium_maltaromaticum_S47_bc42__testmultiplegenomes.RAST.CDS.534) | -
rxn03536_c0: Adenosyl cobinamide kinase | ATP + Adenosyl cobinamide → ADP + H+ + Adenosyl cobinamide phosphate | cytosol_0 | 2.7.1.156 | unknown gene | -
rxn03537_c0: Adenosyl cobinamide phosphate guanyltransferase | GTP + Adenosyl cobinamide phosphate → PPi + H+ + Adenosylcobinamide-GDP | cytosol_0 | 2.7.7.62 | unknown gene | -
rxn03538_c0: Adenosylcobalamin 5'-phosphate synthase | Adenosylcobinamide-GDP + alpha-Ribazole → H+ + Calomide + GMP | cytosol_0 | 2.7.8.26 | unknown gene | -
rxn02304_c0: Protoporphyrinogen-IX:oxygen oxidoreductase | 3 O2 + 2 ProtoporphyrinogenIX → 6 H2O + 2 Protoporphyrin | cytosol_0 | 1.3.3.4 | Carnobacterium_maltaromaticum_S47_bc42__testmultiplegenomes.RAST.CDS.2665 | -
rxn00224_c0: protoheme ferro lyase protoporphyrin forming | Protoporphyrin + Fe2+ ⇌ Heme + 2 H+ | cytosol_0 | 4.99.1.1 | Carnobacterium_maltaromaticum_S47_bc42__testmultiplegenomes.RAST.CDS.883 | -
rxn20627_c0: protoporphyrinogen oxidase | 3 O2 + ProtoporphyrinogenIX ⇌ 3 H2O2 + Protoporphyrin | cytosol_0 | 1.3.3.4 | Carnobacterium_maltaromaticum_S47_bc42__testmultiplegenomes.RAST.CDS.2665 | -
rxn01084_c0: ATP:cob(I)alamin Co-beta-adenosyltransferase | ATP + Cbl → Calomide + Triphosphate | cytosol_0 | 2.5.1.17 | Carnobacterium_maltaromaticum_S47_bc42__testmultiplegenomes.RAST.CDS.512 or Carnobacterium_maltaromaticum_S47_bc42__testmultiplegenomes.RAST.CDS.534 | -
rxn02897_c0: Nicotinate nucleotide dimethylbenzimidazole phospho D ribosyltransferase | Dimethylbenzimidazole + Nicotinate ribonucleotide → alpha-Ribazole 5'-phosphate + H+ + Niacin | cytosol_0 | 2.4.2.21 | unknown gene | -
rxn03150_c0: alpha-ribazole 5-phosphate phosphatase | alpha-Ribazole 5'-phosphate + H2O → alpha-Ribazole + Phosphate | cytosol_0 | 3.1.3.73 | unknown gene | -
rxn00029_c0: 5 aminolevulinate hydro lyase adding 5 aminolevulinate and cyclizing porphobilinogen forming | 2 5-Aminolevulinate → 2 H2O + Porphobilinogen + H+ | cytosol_0 | 4.2.1.24 | unknown gene | -
rxn00060_c0: porphobilinogen 4 2 carboxyethyl 3 carboxymethylpyrrol 2 ylmethyltransferase hydrolysing | 4 Porphobilinogen + H2O → Hydroxymethylbilane + 4 NH3 | cytosol_0 | 2.5.1.61, 4.3.1.8 | unknown gene | -
rxn02264_c0: Hydroxymethylbilane hydro-lyase(cyclizing) | Hydroxymethylbilane → H2O + UroporphyrinogenIII | cytosol_0 | 4.2.1.75 | unknown gene | -
rxn02287_c0: S-Adenosyl-L-methionine:uroporphyrin-III C-methyltransferase | 2 S-Adenosyl-L-methionine + UroporphyrinogenIII → Precorrin 2 + H+ + 2 S-Adenosyl-homocysteine | cytosol_0 | 2.1.1.107 | unknown gene | -
rxn02774_c0: S-Adenosyl-L-methionine:uroporphyrin-III C-methyltransferase | Precorrin 2 + NAD → NADH + 2 H+ + Sirohydrochlorin | cytosol_0 | 1.3.1.76 | unknown gene | -
rxn02056_c0: S-Adenosyl-L-methionine:uroporphyrin-III C-methyltransferase | Sirohydrochlorin + Fe2+ → Siroheme + 2 H+ | cytosol_0 | 4.99.1.4 | unknown gene | -

Genes: Carnobacterium_maltaromaticum_S47_bc42__testmultiplegenomes.RAST.CDS.883, Carnobacterium_maltaromaticum_S47_bc42__testmultiplegenomes.RAST.CDS.512, Carnobacterium_maltaromaticum_S47_bc42__testmultiplegenomes.RAST.CDS.534, Carnobacterium_maltaromaticum_S47_bc42__testmultiplegenomes.RAST.CDS.2305, Carnobacterium_maltaromaticum_S47_bc42__testmultiplegenomes.RAST.CDS.2304, Carnobacterium_maltaromaticum_S47_bc42__testmultiplegenomes.RAST.CDS.2834, Carnobacterium_maltaromaticum_S47_bc42__testmultiplegenomes.RAST.CDS.2665